2024856.0 (lanl/friendlyNets): D-Glutamine and D-glutamate metabolism
Organism: Roseibacillus sp.
3 reactions and 3 genes.
The model file names no subsystems; reactions are grouped by the subsystem or pathway that their identifiers have in BiGG, VMH, KEGG or MetaCyc, so a group may be only a fragment of its pathway.

reaction | equation | compartment | EC | gene rule | PMID
rxn02286_c0: UDP-N-acetylmuramate:L-alanine ligase (ADP-forming) | ATP + L-Alanine + UDP-MurNAc -> UDP-N-acetylmuramoyl-L-alanine + ADP + Phosphate + H+ | cytosol | 6.3.2.8 | MCH2062644.1 | -
rxn02008_c0: UDP-N-acetylmuramoyl-L-alanine:D-glutamate ligase(ADP-forming) | D-Glutamate + ATP + UDP-N-acetylmuramoyl-L-alanine -> ADP + Phosphate + H+ + UDP-N-acetylmuramoyl-L-alanyl-D-glutamate | cytosol | 6.3.2.9 | MCH2062640.1 | -
rxn00193_c0: glutamate racemase | L-Glutamate <-> D-Glutamate | cytosol | 5.1.1.3 | MCH2063568.1 | -

Genes: MCH2062644.1, MCH2062640.1, MCH2063568.1